Nicotinate and nicotinamide metabolism in Bacillus subtilis BEST7613
Subsystem of Path2Models BMID000000142671, a genome-scale metabolic model of Bacillus subtilis BEST7613. It holds 16 reactions and 23 genes.
The model assigns no subsystems; reactions are grouped by the KEGG pathway of their KEGG reaction, so a group may be only a fragment of its pathway. Arrows are two-way because the pipeline did not curate directions.

- H(+) + hydrogen peroxide + Iminoaspartate <=> dioxygen + L-aspartate(1-) in the intracellular. L-aspartate:oxygen oxidoreductase (EC 1.4.3.16), encoded by BEST7613_4291 or BEST7613_4538. KEGG R00481.
- H(+) + H(+) + Iminoaspartate + NADPH <=> L-aspartate(1-) + NADP(+) in the intracellular. L-aspartate:NADP+ oxidoreductase (deaminating) (EC 1.4.1.21), encoded by BEST7613_4291 or BEST7613_4538. KEGG R07407.
- H(+) + H(+) + NADH(2-) + Iminoaspartate <=> L-aspartate(1-) + NAD(+) in the intracellular. L-aspartate:NAD+ oxidoreductase (deaminating) (EC 1.4.1.21), encoded by BEST7613_4291 or BEST7613_4538. KEGG R07410.
- H2O + ATP + deamido-NAD(2-) + L-glutamine zwitterion <=> H(+) + diphosphate(3-) + AMP + NAD(+) + L-glutamate in the intracellular. Deamido-NAD+:L-glutamine amido-ligase (AMP-forming) (EC 6.3.1.5, 6.3.5.1), encoded by BEST7613_5965 or BEST7613_0312. KEGG R00257.
- H(+) + diphosphate(3-) + AMP + NAD(+) <=> NH4(+) + ATP + deamido-NAD(2-) in the intracellular. deamido-NAD+:ammonia ligase (AMP-forming) (EC 6.3.1.5, 6.3.5.1), encoded by BEST7613_0312 or BEST7613_5965. KEGG R00189.
- H(+) + nicotinate beta-D-ribonucleotide + ATP <=> diphosphate(3-) + deamido-NAD(2-) in the intracellular. ATP:nicotinamide-nucleotide adenylyltransferase (EC 2.7.7.1, 2.7.7.18), encoded by BEST7613_2063 or BEST7613_4121 or BEST7613_4775. KEGG R03005.
- 2 H(+) + 5-phosphoribosyl diphosphate + quinolinate(2-) <=> diphosphate(3-) + CO(2) + nicotinate beta-D-ribonucleotide in the intracellular. Nicotinate-nucleotide:pyrophosphate phosphoribosyltransferase (carboxylating) (EC 2.4.2.19), encoded by BEST7613_4290 or BEST7613_5955. KEGG R03348.
- nicotinate beta-D-ribonucleotide + H2O <=> beta-D-ribosylnicotinate + phosphate in the intracellular. Nicotinate D-ribonucleotide phosphohydrolase (EC 3.1.3.5), encoded by BEST7613_2279 or BEST7613_4366. KEGG R03346.
- H(+) + nicotinate + alpha-D-ribose 1-phosphate(2-) <=> beta-D-ribosylnicotinate + phosphate in the intracellular. Nicotinate D-ribonucleoside:orthophosphate ribosyltransferase (EC 2.4.2.1), encoded by BEST7613_3697 or BEST7613_3901. KEGG R02295.
- H(+) + nicotinate + 5-phosphoribosyl diphosphate <=> diphosphate(3-) + nicotinate beta-D-ribonucleotide in the intracellular. Nicotinate D-ribonucleotide:diphosphate phosphoribosyltransferase (EC 2.4.2.11), encoded by BEST7613_4774 or BEST7613_6315. KEGG R01724.
- H(+) + ATP + beta-nicotinamide D-ribonucleotide <=> diphosphate(3-) + NAD(+) in the intracellular. ATP:nicotinamide-nucleotide adenylyltransferase (EC 2.7.7.1, 2.7.7.18), encoded by BEST7613_2063 or BEST7613_4121 or BEST7613_4775. KEGG R00137.
- H(+) + NADP(+) + ADP <=> ATP + NAD(+) in the intracellular. ATP:NAD+ 2'-phosphotransferase (EC 2.7.1.23), encoded by BEST7613_1151 or BEST7613_2849 or BEST7613_5274 or BEST7613_5811 or BEST7613_2341 or BEST7613_2346. KEGG R00104.
- NADPH + NAD(+) <=> NADH(2-) + NADP(+) in the intracellular. NADPH:NAD+ oxidoreductase (EC 1.6.1.1, 1.6.1.2), encoded by BEST7613_2341 or BEST7613_2346 or BEST7613_1151 or BEST7613_2849 or BEST7613_5274 or BEST7613_5811. KEGG R00112.
- Iminoaspartate + glycerone phosphate <=> 2 H2O + quinolinate(2-) + phosphate in the intracellular. glycerone phosphate:iminosuccinate alkyltransferase (cyclizing) (EC 2.5.1.72), encoded by BEST7613_4289 or BEST7613_4520. KEGG R04292.
- H2O + beta-nicotinamide D-ribonucleotide <=> beta-nicotinamide D-riboside + phosphate in the intracellular. Nicotinamide ribonucleotide phosphohydrolase (EC 3.1.3.5), encoded by BEST7613_2279 or BEST7613_4366. KEGG R02323.
- H(+) + nicotinamide + alpha-D-ribose 1-phosphate(2-) <=> beta-nicotinamide D-riboside + phosphate in the intracellular. N-Ribosylnicotinamide:orthophosphate ribosyltransferase (EC 2.4.2.1), encoded by BEST7613_3697 or BEST7613_3901. KEGG R02294.